Pathway: Microbial metabolism in diverse environments - Duncaniella sp. B8
KEGG pathway dun01120
Organism: Duncaniella sp. B8 (Prokaryotes > Bacteria > Bacteroidota > Duncaniella)
Genes are placed on KEGG's reference pathway by orthology. The organism may not use every step.
Class: Pathway map

Galacturonate degradation, bacteria, galacturonate => pyruvate + glyceraldehyde-3P (module M00631, complete in this genome)
1) D-Galacturonate <=> D-Tagaturonate (R01983, EC 5.3.1.12). Catalysed by glucuronate isomerase: uxaC (FDZ78_04935).
2) D-Tagaturonate <=> D-Altronate. D-Altronate + NAD+ <=> D-Tagaturonate + NADH + H+ (R02555, EC 1.1.1.58). Catalysed by tagaturonate reductase: FDZ78_04925.
3) D-Altronate <=> 2-Dehydro-3-deoxy-D-gluconate. D-Altronate <=> 2-Dehydro-3-deoxy-D-gluconate + H2O (R01540, EC 4.2.1.7). Catalysed by altronate hydrolase: FDZ78_04930.
4) 2-Dehydro-3-deoxy-D-gluconate <=> 2-Dehydro-3-deoxy-6-phospho-D-gluconate. ATP + 2-Dehydro-3-deoxy-D-gluconate <=> ADP + 2-Dehydro-3-deoxy-6-phospho-D-gluconate (R01541, EC 2.7.1.45). Catalysed by 2-dehydro-3-deoxygluconokinase: FDZ78_01120.
5) 2-Dehydro-3-deoxy-6-phospho-D-gluconate <=> Pyruvate + D-Glyceraldehyde 3-phosphate. 2-Dehydro-3-deoxy-6-phospho-D-gluconate <=> D-Glyceraldehyde 3-phosphate + Pyruvate (R05605, EC 4.1.2.14). Catalysed by 2-dehydro-3-deoxyphosphogluconate aldolase / (4S)-4-hydroxy-2-oxoglutarate aldolase: FDZ78_06245.

Phosphate acetyltransferase-acetate kinase pathway, acetyl-CoA => acetate (module M00579, complete in this genome)
1) Acetyl-CoA <=> Acetyl phosphate. Acetyl-CoA + Orthophosphate <=> CoA + Acetyl phosphate (R00230, EC 2.3.1.8). Catalysed by phosphate acetyltransferase: pta (FDZ78_00775).
2) Acetyl phosphate <=> Acetate. ATP + Acetate <=> ADP + Acetyl phosphate (R00315, EC 2.7.2.1). Catalysed by acetate kinase: FDZ78_00780.

CAM (Crassulacean acid metabolism), light (module M00169, complete in this genome)
1) (S)-Malate <=> Pyruvate + CO2. (S)-Malate + NADP+ <=> Pyruvate + CO2 + NADPH + H+ (R00216, EC 1.1.1.40). Catalysed by malate dehydrogenase (oxaloacetate-decarboxylating)(NADP+): FDZ78_05280.
2) Pyruvate <=> Phosphoenolpyruvate. ATP + Pyruvate + Orthophosphate <=> AMP + Phosphoenolpyruvate + Diphosphate (R00206, EC 2.7.9.1). Catalysed by pyruvate, orthophosphate dikinase: FDZ78_11800.

Reductive pentose phosphate cycle (Calvin cycle) (module M00165, partly present)
1) CO2 + D-Ribulose 1,5-bisphosphate <=> 3-Phospho-D-glycerate. Reaction R00024. No gene is listed for this step.
2) 3-Phospho-D-glycerate <=> 3-Phospho-D-glyceroyl phosphate. ATP + 3-Phospho-D-glycerate <=> ADP + 3-Phospho-D-glyceroyl phosphate (R01512, EC 2.7.2.3). Catalysed by phosphoglycerate kinase: FDZ78_11015.
3) 3-Phospho-D-glyceroyl phosphate <=> D-Glyceraldehyde 3-phosphate. D-Glyceraldehyde 3-phosphate + Orthophosphate + NAD+ <=> 3-Phospho-D-glyceroyl phosphate + NADH + H+ (R01061, EC 1.2.1.12). Catalysed by glyceraldehyde 3-phosphate dehydrogenase (phosphorylating): gap (FDZ78_10775).
4) D-Glyceraldehyde 3-phosphate <=> Glycerone phosphate (R01015, EC 5.3.1.1). Catalysed by triosephosphate isomerase (TIM): FDZ78_13885.
5) D-Glyceraldehyde 3-phosphate + Glycerone phosphate <=> D-Fructose 1,6-bisphosphate. D-Fructose 1,6-bisphosphate <=> Glycerone phosphate + D-Glyceraldehyde 3-phosphate (R01068, EC 4.1.2.13). Catalysed by fructose-bisphosphate aldolase, class II: FDZ78_02255.
6) D-Fructose 1,6-bisphosphate <=> D-Fructose 6-phosphate. D-Fructose 1,6-bisphosphate + H2O <=> D-Fructose 6-phosphate + Orthophosphate (R00762, EC 3.1.3.11). Catalysed by fructose-1,6-bisphosphatase III: FDZ78_01090.
7) D-Fructose 6-phosphate + D-Glyceraldehyde 3-phosphate <=> D-Erythrose 4-phosphate + D-Xylulose 5-phosphate (R01067, EC 2.2.1.1). Catalysed by transketolase: FDZ78_02685.
8) D-Erythrose 4-phosphate + Glycerone phosphate <=> Sedoheptulose 1,7-bisphosphate. Sedoheptulose 1,7-bisphosphate <=> Glycerone phosphate + D-Erythrose 4-phosphate (R01829, EC 4.1.2.13). Catalysed by fructose-bisphosphate aldolase, class II: FDZ78_02255.
9) From the product of step 7: D-Erythrose 4-phosphate + D-Fructose 6-phosphate <=> Sedoheptulose 7-phosphate + D-Glyceraldehyde 3-phosphate. Reaction R08575. No gene is listed for this step.
10) From the product of step 8: Sedoheptulose 1,7-bisphosphate <=> Sedoheptulose 7-phosphate. Reaction R01845. No gene is listed for this step.
11) Sedoheptulose 7-phosphate + D-Glyceraldehyde 3-phosphate <=> D-Ribose 5-phosphate + D-Xylulose 5-phosphate (R01641, EC 2.2.1.1). Catalysed by transketolase: FDZ78_02685.
12) D-Ribose 5-phosphate <=> D-Ribulose 5-phosphate (R01056, EC 5.3.1.6). Catalysed by ribose 5-phosphate isomerase B: FDZ78_11275.
13) From the product of step 11: D-Xylulose 5-phosphate <=> D-Ribulose 5-phosphate. D-Ribulose 5-phosphate <=> D-Xylulose 5-phosphate (R01529, EC 5.1.3.1). Catalysed by ribulose-phosphate 3-epimerase: FDZ78_04695.
14) D-Ribulose 5-phosphate <=> D-Ribulose 1,5-bisphosphate. Reaction R01523. No gene is listed for this step.

Reductive citrate cycle (Arnon-Buchanan cycle) (module M00173, partly present)
1) Acetyl-CoA <=> Pyruvate. 2 Reduced ferredoxin + Acetyl-CoA + CO2 + 2 H+ <=> 2 Oxidized ferredoxin + Pyruvate + CoA (R01196, EC 1.2.7.1, 1.2.7.11). Catalysed by 2-oxoglutarate/2-oxoacid ferredoxin oxidoreductase subunit alpha: vorB (FDZ78_04370), FDZ78_05945; 2-oxoglutarate/2-oxoacid ferredoxin oxidoreductase subunit beta: FDZ78_04375, FDZ78_05940; pyruvate-ferredoxin/flavodoxin oxidoreductase: nifJ (FDZ78_00950), nifJ (FDZ78_06610). Alternatively: Pyruvate + CoA + Oxidized flavodoxin <=> Acetyl-CoA + CO2 + Reduced flavodoxin (R10866, EC 1.2.8.1). Catalysed by pyruvate-ferredoxin/flavodoxin oxidoreductase: nifJ.
2) Pyruvate <=> Phosphoenolpyruvate. Reaction R00206 (FDZ78_11800), as in step 2 of module M00169.
3) Phosphoenolpyruvate <=> Oxaloacetate. Reaction R00345. No gene is listed for this step.
* Alternative to steps 2-3: Pyruvate <=> Oxaloacetate. ATP + Pyruvate + HCO3- <=> ADP + Orthophosphate + Oxaloacetate (R00344, EC 6.4.1.1). Catalysed by pyruvate carboxylase subunit B: FDZ78_01415.
4) Oxaloacetate <=> (S)-Malate. (S)-Malate + NAD+ <=> Oxaloacetate + NADH + H+ (R00342, EC 1.1.1.37). Catalysed by malate dehydrogenase: FDZ78_01845, FDZ78_06660.
5) (S)-Malate <=> Fumarate. (S)-Malate <=> Fumarate + H2O (R01082, EC 4.2.1.2). Catalysed by fumarate hydratase, class I: FDZ78_14125.
6) Fumarate <=> Succinate. Quinone + Succinate <=> Hydroquinone + Fumarate (R02164, EC 1.3.5.1). Catalysed by succinate dehydrogenase flavoprotein subunit: FDZ78_10345; succinate dehydrogenase iron-sulfur subunit: FDZ78_10340; succinate dehydrogenase cytochrome b subunit: FDZ78_10350.
7) Succinate <=> Succinyl-CoA. Reaction R00405. No gene is listed for this step.
8) Succinyl-CoA <=> 2-Oxoglutarate. 2 Reduced ferredoxin + Succinyl-CoA + CO2 + 2 H+ <=> 2 Oxidized ferredoxin + 2-Oxoglutarate + CoA (R01197, EC 1.2.7.11, 1.2.7.3). Catalysed by 2-oxoglutarate/2-oxoacid ferredoxin oxidoreductase subunit alpha: vorB, FDZ78_05945; 2-oxoglutarate/2-oxoacid ferredoxin oxidoreductase subunit beta: FDZ78_04375, FDZ78_05940; 2-oxoglutarate ferredoxin oxidoreductase subunit delta: FDZ78_04365; 2-oxoglutarate ferredoxin oxidoreductase subunit gamma: FDZ78_04380.
9) 2-Oxoglutarate <=> Isocitrate. Reaction R00267. No gene is listed for this step.
10) Isocitrate <=> cis-Aconitate. Reaction R01900. No gene is listed for this step.
11) cis-Aconitate <=> Citrate. Reaction R01325. No gene is listed for this step.
12) Citrate <=> (3S)-Citryl-CoA. Reaction R01322. No gene is listed for this step.
13) (3S)-Citryl-CoA <=> Oxaloacetate + Acetyl-CoA. Reaction R00354. No gene is listed for this step.

Pentose phosphate pathway (Pentose phosphate cycle) (module M00004, partly present)
1) beta-D-Glucose 6-phosphate <=> D-Glucono-1,5-lactone 6-phosphate. Reaction R02736 or R10907. No gene is listed for this step.
2) D-Glucono-1,5-lactone 6-phosphate <=> 6-Phospho-D-gluconate. Reaction R02035. No gene is listed for this step.
3) 6-Phospho-D-gluconate <=> D-Ribulose 5-phosphate. Reaction R01528 or R10221. No gene is listed for this step.
4) D-Ribulose 5-phosphate <=> D-Xylulose 5-phosphate. Reaction R01529 (FDZ78_04695), as in step 13 of module M00165.
5) From the product of step 3: D-Ribulose 5-phosphate <=> D-Ribose 5-phosphate. Reaction R01056 (FDZ78_11275), as in step 12 of module M00165.
6) D-Ribose 5-phosphate + D-Xylulose 5-phosphate <=> Sedoheptulose 7-phosphate + D-Glyceraldehyde 3-phosphate. Reaction R01641 (FDZ78_02685), as in step 11 of module M00165.
7) Sedoheptulose 7-phosphate + D-Glyceraldehyde 3-phosphate <=> D-Erythrose 4-phosphate + D-Fructose 6-phosphate. Reaction R08575. No gene is listed for this step.
8) D-Erythrose 4-phosphate + D-Xylulose 5-phosphate <=> D-Fructose 6-phosphate + D-Glyceraldehyde 3-phosphate. Reaction R01067 (FDZ78_02685), as in step 7 of module M00165.
9) D-Fructose 6-phosphate <=> alpha-D-Glucose 6-phosphate. alpha-D-Glucose 6-phosphate <=> D-Fructose 6-phosphate (R13199, EC 5.3.1.9). Catalysed by glucose-6-phosphate isomerase: FDZ78_02435.
10) alpha-D-Glucose 6-phosphate <=> beta-D-Glucose 6-phosphate (R02739, EC 5.3.1.9). Catalysed by glucose-6-phosphate isomerase: FDZ78_02435.

Further reactions
* (S)-Methylmalonyl-CoA <=> (R)-Methylmalonyl-CoA. (R)-Methylmalonyl-CoA <=> (S)-Methylmalonyl-CoA (R02765, EC 5.1.99.1). Catalysed by methylmalonyl-CoA/ethylmalonyl-CoA epimerase: mce (FDZ78_08535).
* (R)-Methylmalonyl-CoA <=> Succinyl-CoA (R00833, EC 5.4.99.2). Catalysed by methylmalonyl-CoA mutase: mutA (FDZ78_10160), scpA (FDZ78_10165).
* (2S)-Ethylmalonyl-CoA <=> (2R)-Ethylmalonyl-CoA (R09979, EC 5.1.99.1). Catalysed by methylmalonyl-CoA/ethylmalonyl-CoA epimerase: mce.
* 2-Oxoglutarate <=> L-Glutamate. L-Glutamate + NADP+ + H2O <=> 2-Oxoglutarate + Ammonia + NADPH + H+ (R00248, EC 1.4.1.13, 1.4.1.4). Catalysed by glutamate dehydrogenase (NADP+): FDZ78_04950, FDZ78_13315; glutamate synthase (NADPH) large chain: gltB (FDZ78_11865); glutamate synthase (NADPH) small chain: FDZ78_01115, FDZ78_11860, gltA (FDZ78_13835).
* Glycine <=> L-Serine. 5,10-Methylenetetrahydrofolate + Glycine + H2O <=> Tetrahydrofolate + L-Serine (R00945, EC 2.1.2.1). Catalysed by glycine hydroxymethyltransferase: FDZ78_02220.
* Hydroxypyruvate <=> D-Glycerate. D-Glycerate + NAD+ <=> Hydroxypyruvate + NADH + H+ (R01388, EC 1.1.1.29). Catalysed by glycerate dehydrogenase: FDZ78_07215.
* 2-Phospho-D-glycerate <=> Phosphoenolpyruvate. 2-Phospho-D-glycerate <=> Phosphoenolpyruvate + H2O (R00658, EC 4.2.1.11). Catalysed by enolase 1/2/3: FDZ78_09740.
* 10-Formyltetrahydrofolate <=> 5,10-Methenyltetrahydrofolate. 5,10-Methenyltetrahydrofolate + H2O <=> 10-Formyltetrahydrofolate + H+ (R01655, EC 3.5.4.9). Catalysed by methylenetetrahydrofolate dehydrogenase (NADP+) / methenyltetrahydrofolate cyclohydrolase: folD (FDZ78_01350).
* 5,10-Methenyltetrahydrofolate <=> 5,10-Methylenetetrahydrofolate. 5,10-Methylenetetrahydrofolate + NADP+ <=> 5,10-Methenyltetrahydrofolate + NADPH (R01220, EC 1.5.1.5). Catalysed by methylenetetrahydrofolate dehydrogenase (NADP+) / methenyltetrahydrofolate cyclohydrolase: folD.
* 5,10-Methylenetetrahydrofolate <=> 5-Methyltetrahydrofolate. 5-Methyltetrahydrofolate + NAD+ <=> 5,10-Methylenetetrahydrofolate + NADH + H+ (R07168, EC 1.5.1.54). Catalysed by methylenetetrahydrofolate reductase (NADH): metF (FDZ78_06770).
* (2R)-3-Sulfolactate <=> 3-Sulfopyruvate. (2R)-3-Sulfolactate + NAD+ <=> 3-Sulfopyruvate + NADH + H+ (R07136, EC 1.1.1.37). Catalysed by malate dehydrogenase: FDZ78_01845, FDZ78_06660.
* L-Aspartate <=> 4-Phospho-L-aspartate. ATP + L-Aspartate <=> ADP + 4-Phospho-L-aspartate (R00480, EC 2.7.2.4). Catalysed by aspartate kinase: FDZ78_01220; bifunctional aspartokinase / homoserine dehydrogenase 1: thrA (FDZ78_10140).
* 4-Phospho-L-aspartate <=> L-Aspartate 4-semialdehyde. L-Aspartate 4-semialdehyde + Orthophosphate + NADP+ <=> 4-Phospho-L-aspartate + NADPH + H+ (R02291, EC 1.2.1.11). Catalysed by aspartate-semialdehyde dehydrogenase: FDZ78_06615.
* L-Ribulose 5-phosphate <=> D-Xylulose 5-phosphate (R05850, EC 5.1.3.4). Catalysed by L-ribulose-5-phosphate 4-epimerase: FDZ78_09950.
* D-Fructose 6-phosphate <=> D-Fructose 1,6-bisphosphate. ATP + D-Fructose 6-phosphate <=> ADP + D-Fructose 1,6-bisphosphate (R00756, EC 2.7.1.11). Catalysed by 6-phosphofructokinase 1: pfkA (FDZ78_04350).
* Oxaloacetate <=> Phosphoenolpyruvate. ATP + Oxaloacetate <=> ADP + Phosphoenolpyruvate + CO2 (R00341, EC 4.1.1.49). Catalysed by phosphoenolpyruvate carboxykinase (ATP): pckA (FDZ78_06685).
* Glycolate <=> Glyoxylate. Glycolate + NAD+ <=> Glyoxylate + NADH + H+ (R00717, EC 1.1.1.29). Catalysed by glycerate dehydrogenase: FDZ78_07215.
* Pyruvate <=> Phosphoenolpyruvate. ATP + Pyruvate <=> ADP + Phosphoenolpyruvate (R00200, EC 2.7.1.40). Catalysed by pyruvate kinase: pyk (FDZ78_08465).
* Pyruvate <=> Acetyl-CoA. Pyruvate + CoA + NAD+ <=> Acetyl-CoA + CO2 + NADH + H+ (R00209, EC 1.2.1.104). Catalysed by dihydrolipoyl dehydrogenase: lpdA (FDZ78_14065).
* L-Glutamate <=> L-Glutamine. 2 L-Glutamate + NADP+ <=> L-Glutamine + 2-Oxoglutarate + NADPH + H+ (R00114, EC 1.4.1.13). Catalysed by glutamate synthase (NADPH) large chain: gltB; glutamate synthase (NADPH) small chain: FDZ78_01115, FDZ78_11860, gltA.
* 2-Oxoglutarate <=> Succinyl-CoA. 2-Oxoglutarate + CoA + NAD+ <=> Succinyl-CoA + CO2 + NADH + H+ (R08549, EC 1.2.1.105). Catalysed by dihydrolipoyl dehydrogenase: lpdA.
* L-Glutamate <=> L-Glutamyl-tRNA(Glu). tRNA(Glu) + L-Glutamate + ATP <=> L-Glutamyl-tRNA(Glu) + Diphosphate + AMP (R05578, EC 6.1.1.17). Catalysed by glutamyl-tRNA synthetase: FDZ78_07975, gluQ (FDZ78_09800).
* Hydroxymethylbilane <=> Uroporphyrinogen III. Hydroxymethylbilane <=> Uroporphyrinogen III + H2O (R03165, EC 4.2.1.75). Catalysed by uroporphyrinogen-III synthase: FDZ78_06380.
* 3-Phospho-D-glycerate <=> 3-Phosphonooxypyruvate. 3-Phospho-D-glycerate + NAD+ <=> 3-Phosphonooxypyruvate + NADH + H+ (R01513, EC 1.1.1.95). Catalysed by D-3-phosphoglycerate dehydrogenase / 2-oxoglutarate reductase: FDZ78_08235.
* Glycerone phosphate <=> Methylglyoxal. Glycerone phosphate <=> Methylglyoxal + Orthophosphate (R01016, EC 4.2.3.3). Catalysed by methylglyoxal synthase: FDZ78_03275.
* D-Fructose 6-phosphate <=> D-Fructose 1,6-bisphosphate. Diphosphate + D-Fructose 6-phosphate <=> Orthophosphate + D-Fructose 1,6-bisphosphate (R00764, EC 2.7.1.90). Catalysed by diphosphate-dependent phosphofructokinase: FDZ78_12875.
* D-Ribose 5-phosphate <=> 5-Phospho-alpha-D-ribose 1-diphosphate. ATP + D-Ribose 5-phosphate <=> AMP + 5-Phospho-alpha-D-ribose 1-diphosphate (R01049, EC 2.7.6.1). Catalysed by ribose-phosphate pyrophosphokinase: FDZ78_04155.
* Glutaconyl-1-CoA <=> Crotonoyl-CoA. Glutaconyl-1-CoA <=> Crotonoyl-CoA + CO2 (R03028, EC 1.3.8.6, 7.2.4.5). Catalysed by carboxybiotin decarboxylase: FDZ78_08555; glutaconyl-CoA/methylmalonyl-CoA decarboxylase subunit gamma: FDZ78_08550.
* L-Serine <=> O-Acetyl-L-serine. L-Serine + Acetyl-CoA <=> O-Acetyl-L-serine + CoA (R00586, EC 2.3.1.30). Catalysed by serine O-acetyltransferase: FDZ78_04805.
* Hydrogen sulfide + O-Acetyl-L-serine <=> Acetate + L-Cysteine. O-Acetyl-L-serine + Hydrogen sulfide <=> L-Cysteine + Acetate (R00897, EC 2.5.1.47). Catalysed by cysteine synthase: cysK (FDZ78_10320).
* L-Serine <=> 5,10-Methylenetetrahydromethanopterin. L-Serine + 5,6,7,8-Tetrahydromethanopterin <=> 5,10-Methylenetetrahydromethanopterin + Glycine + H2O (R09099, EC 2.1.2.1). Catalysed by glycine hydroxymethyltransferase: FDZ78_02220.
* 2-Phospho-D-glycerate <=> 3-Phospho-D-glycerate (R01518, EC 5.4.2.11, 5.4.2.12). Catalysed by 2,3-bisphosphoglycerate-dependent phosphoglycerate mutase: gpmA (FDZ78_10925); 2,3-bisphosphoglycerate-independent phosphoglycerate mutase: FDZ78_07935; 2,3-bisphosphoglycerate-independent phosphoglycerate mutase: FDZ78_10145.
* alpha-D-Glucose 6-phosphate <=> beta-D-Fructose 6-phosphate (R02740, EC 5.3.1.9). Catalysed by glucose-6-phosphate isomerase: FDZ78_02435.
* Ammonia <=> L-Glutamine. ATP + L-Glutamate + Ammonia <=> ADP + Orthophosphate + L-Glutamine (R00253, EC 6.3.1.2). Catalysed by glutamine synthetase: FDZ78_11195, FDZ78_14180.
* 3'-Phosphoadenylyl sulfate <=> Adenylyl sulfate. 3'-Phosphoadenylyl sulfate + H2O <=> Adenylyl sulfate + Orthophosphate (R00508, EC 3.1.3.7). Catalysed by bifunctional oligoribonuclease and PAP phosphatase NrnA: FDZ78_11380.
* UDP-glucose <=> UDP-glucuronate. UDP-glucose + H2O + 2 NAD+ <=> UDP-glucuronate + 2 NADH + 2 H+ (R00286, EC 1.1.1.22). Catalysed by UDPglucose 6-dehydrogenase: FDZ78_02345, FDZ78_05145, FDZ78_13060.
* O-Phospho-L-serine <=> L-Serine. O-Phospho-L-serine + H2O <=> L-Serine + Orthophosphate (R00582, EC 3.1.3.3). Catalysed by phosphoserine phosphatase: serB (FDZ78_11085).
* D-Fructose 1-phosphate <=> Glycerone phosphate. D-Fructose 1-phosphate <=> Glycerone phosphate + D-Glyceraldehyde (R02568, EC 4.1.2.13). Catalysed by fructose-bisphosphate aldolase, class II: FDZ78_02255.
* D-Glucose 1-phosphate <=> alpha-D-Glucose. D-Glucose 1-phosphate + H2O <=> alpha-D-Glucose + Orthophosphate (R00947, EC 3.1.3.10). Catalysed by glucose-1-phosphatase: FDZ78_07080.
* alpha-D-Glucose <=> beta-D-Glucose (R01602, EC 5.1.3.3). Catalysed by aldose 1-epimerase: FDZ78_09960, FDZ78_10550.
* beta-D-Glucose <=> beta-D-Glucose 6-phosphate. ATP + beta-D-Glucose <=> ADP + beta-D-Glucose 6-phosphate (R01600, EC 2.7.1.2). Catalysed by glucokinase: FDZ78_08330, FDZ78_08460.
* alpha-D-Glucose <=> alpha-D-Glucose 6-phosphate. ATP + alpha-D-Glucose <=> ADP + alpha-D-Glucose 6-phosphate (R01786, EC 2.7.1.2). Catalysed by glucokinase: FDZ78_08330, FDZ78_08460.
* D-Glucose 1-phosphate <=> alpha-D-Glucose 6-phosphate (R00959, EC 5.4.2.2). Catalysed by phosphoglucomutase: FDZ78_04760.
* D-Glucuronate <=> D-Fructuronate (R01482, EC 5.3.1.12). Catalysed by glucuronate isomerase: uxaC.
* O-Phospho-L-homoserine <=> L-Threonine. O-Phospho-L-homoserine + H2O <=> L-Threonine + Orthophosphate (R01466, EC 4.2.3.1). Catalysed by threonine synthase: thrC (FDZ78_10150), thrC (FDZ78_12635).
* L-Homoserine <=> L-Aspartate 4-semialdehyde. L-Homoserine + NAD+ <=> L-Aspartate 4-semialdehyde + NADH + H+ (R01773, EC 1.1.1.3). Catalysed by bifunctional aspartokinase / homoserine dehydrogenase 1: thrA.
* L-Homoserine <=> L-Aspartate 4-semialdehyde. L-Homoserine + NADP+ <=> L-Aspartate 4-semialdehyde + NADPH + H+ (R01775, EC 1.1.1.3). Catalysed by bifunctional aspartokinase / homoserine dehydrogenase 1: thrA.
* L-Homoserine <=> O-Succinyl-L-homoserine. Succinyl-CoA + L-Homoserine <=> CoA + O-Succinyl-L-homoserine (R01777, EC 2.3.1.46). Catalysed by homoserine O-acetyltransferase/O-succinyltransferase: metX (FDZ78_02475).
* Pectin <=> Pectate. Pectin + n H2O <=> n Methanol + Pectate (R02362, EC 3.1.1.11). Catalysed by pectinesterase: FDZ78_04850, FDZ78_04920.
* Pectate <=> 4-(4-Deoxy-alpha-D-gluc-4-enuronosyl)-D-galacturonate. Pectate <=> 4-(4-Deoxy-alpha-D-gluc-4-enuronosyl)-D-galacturonate + Pectate (R02361, EC 4.2.2.2). Catalysed by pectate lyase: FDZ78_02235.
* L-Rhamnose <=> L-Rhamnulose (R02437, EC 5.3.1.14). Catalysed by L-rhamnose isomerase: FDZ78_01860.
* L-Rhamnulose <=> L-Rhamnulose 1-phosphate. ATP + L-Rhamnulose <=> ADP + L-Rhamnulose 1-phosphate (R03014, EC 2.7.1.5). Catalysed by rhamnulokinase: FDZ78_01855.
* L-Rhamnulose 1-phosphate <=> (S)-Lactaldehyde + Glycerone phosphate. L-Rhamnulose 1-phosphate <=> Glycerone phosphate + (S)-Lactaldehyde (R02263, EC 4.1.2.19). Catalysed by rhamnulose-1-phosphate aldolase: rhaD (FDZ78_01870).
* LL-2,6-Diaminoheptanedioate <=> meso-2,6-Diaminoheptanedioate (R02735, EC 5.1.1.7). Catalysed by diaminopimelate epimerase: FDZ78_11185.
* meso-2,6-Diaminoheptanedioate <=> L-Lysine. meso-2,6-Diaminoheptanedioate <=> L-Lysine + CO2 (R00451, EC 4.1.1.20). Catalysed by diaminopimelate decarboxylase: lysA (FDZ78_01215).
* D-Allose 6-phosphate <=> D-Allulose 6-phosphate (R09030, EC 5.3.1.6). Catalysed by ribose 5-phosphate isomerase B: FDZ78_11275.
* O-Phospho-L-serine <=> 3-Phosphonooxypyruvate. O-Phospho-L-serine + 2-Oxoglutarate <=> 3-Phosphonooxypyruvate + L-Glutamate (R04173, EC 2.6.1.52). Catalysed by phosphoserine aminotransferase: serC (FDZ78_08230).
* 2,3,4,5-Tetrahydrodipicolinate <=> (2S,4S)-4-Hydroxy-2,3,4,5-tetrahydrodipicolinate. 2,3,4,5-Tetrahydrodipicolinate + NAD+ + H2O <=> (2S,4S)-4-Hydroxy-2,3,4,5-tetrahydrodipicolinate + NADH + H+ (R04198, EC 1.17.1.8). Catalysed by 4-hydroxy-tetrahydrodipicolinate reductase: FDZ78_06800.
* 2,3,4,5-Tetrahydrodipicolinate <=> (2S,4S)-4-Hydroxy-2,3,4,5-tetrahydrodipicolinate. 2,3,4,5-Tetrahydrodipicolinate + NADP+ + H2O <=> (2S,4S)-4-Hydroxy-2,3,4,5-tetrahydrodipicolinate + NADPH + H+ (R04199, EC 1.17.1.8). Catalysed by 4-hydroxy-tetrahydrodipicolinate reductase: FDZ78_06800.
* N-Succinyl-LL-2,6-diaminoheptanedioate <=> N-Succinyl-2-L-amino-6-oxoheptanedioate. N-Succinyl-LL-2,6-diaminoheptanedioate + 2-Oxoglutarate <=> N-Succinyl-2-L-amino-6-oxoheptanedioate + L-Glutamate (R04475, EC 2.6.1.17). Catalysed by acetylornithine/N-succinyldiaminopimelate aminotransferase: FDZ78_05505.
* D-Mannonate <=> 2-Dehydro-3-deoxy-D-gluconate. D-Mannonate <=> 2-Dehydro-3-deoxy-D-gluconate + H2O (R05606, EC 4.2.1.8). Catalysed by mannonate dehydratase: uxuA (FDZ78_06240).

Other genes on the map
* kduI (FDZ78_01105): 5-dehydro-4-deoxy-D-glucuronate isomerase [K01815; EC 5.3.1.17]

Modules complete in this genome
* Galacturonate degradation, bacteria, galacturonate => pyruvate + glyceraldehyde-3P (M00631)
* Phosphate acetyltransferase-acetate kinase pathway, acetyl-CoA => acetate (M00579)
* CAM (Crassulacean acid metabolism), light (M00169)

Related pathways
* Glycolysis / Gluconeogenesis; Citrate cycle (TCA cycle); Pentose phosphate pathway; Fructose and mannose metabolism; Ascorbate and aldarate metabolism; Purine metabolism; Glycine, serine and threonine metabolism; Lysine biosynthesis; Tyrosine metabolism; Phenylalanine metabolism; Inositol phosphate metabolism; Pyruvate metabolism; Glyoxylate and dicarboxylate metabolism; Methane metabolism; Carbon fixation by Calvin cycle; Other carbon fixation pathways; Vitamin B6 metabolism; Nicotinate and nicotinamide metabolism; Nitrogen metabolism; Sulfur metabolism
